A KEGG organism pathway
Organism: Flavobacterium sediminilitoris (Prokaryotes > Bacteria > Bacteroidota > Flavobacterium) (part 6 of 6)
The steps and any description are KEGG's general ones. This genome's genes are matched to them by orthology.

## Further reactions
- UDP-N-acetylmuramoyl-L-alanyl-D-glutamyl-6-carboxy-L-lysyl-D-alanyl-D-alanine <=> Undecaprenyl-diphospho-N-acetylmuramoyl-L-alanyl-D-glutamyl-meso-2,6-diaminopimeloyl-D-alanyl-D-alanine. UDP-N-acetylmuramoyl-L-alanyl-D-glutamyl-6-carboxy-L-lysyl-D-alanyl-D-alanine + di-trans,poly-cis-Undecaprenyl phosphate <=> UMP + Undecaprenyl-diphospho-N-acetylmuramoyl-L-alanyl-D-glutamyl-meso-2,6-diaminopimeloyl-D-alanyl-D-alanine (R05630, EC 2.7.8.13). Catalysed by phospho-N-acetylmuramoyl-pentapeptide-transferase: mraY (LXD69_02200).
- Undecaprenyl-diphospho-N-acetylmuramoyl-L-alanyl-D-glutamyl-meso-2,6-diaminopimeloyl-D-alanyl-D-alanine <=> Undecaprenyl-diphospho-N-acetylmuramoyl-(N-acetylglucosamine)-L-alanyl-D-glutamyl-meso-2,6-diaminopimeloyl-D-alanyl-D-alanine. Undecaprenyl-diphospho-N-acetylmuramoyl-L-alanyl-D-glutamyl-meso-2,6-diaminopimeloyl-D-alanyl-D-alanine + UDP-N-acetyl-alpha-D-glucosamine <=> Undecaprenyl-diphospho-N-acetylmuramoyl-(N-acetylglucosamine)-L-alanyl-D-glutamyl-meso-2,6-diaminopimeloyl-D-alanyl-D-alanine + UDP (R05032, EC 2.4.1.227). Catalysed by UDP-N-acetylglucosamine--N-acetylmuramyl-(pentapeptide) pyrophosphoryl-undecaprenol N-acetylglucosamine transferase: murG (LXD69_02185).
- O-Succinyl-L-homoserine <=> L-Homocysteine. O-Succinyl-L-homoserine + Hydrogen sulfide <=> L-Homocysteine + Succinate (R01288, EC 2.5.1.-). Catalysed by O-succinylhomoserine sulfhydrylase: LXD69_03595.
- 3-Indoleacetonitrile <=> Indole-3-acetate. 3-Indoleacetonitrile + 2 H2O <=> Indole-3-acetate + Ammonia (R03093, EC 3.5.5.1). Catalysed by nitrilase: LXD69_00055, LXD69_15390.
- 4-Hydroxybenzoyl-CoA <=> 4-Hydroxybenzoate. 4-Hydroxybenzoyl-CoA + H2O <=> 4-Hydroxybenzoate + CoA (R01301, EC 3.1.2.23). Catalysed by 4-hydroxybenzoyl-CoA thioesterase: LXD69_15385.
- L-Formylkynurenine <=> Formylanthranilate. L-Formylkynurenine + H2O <=> Formylanthranilate + L-Alanine (R03936, EC 3.7.1.3). Catalysed by kynureninase: kynU.
- Anthranilate <=> L-Kynurenine. L-Kynurenine + H2O <=> Anthranilate + L-Alanine (R00987, EC 3.7.1.3). Catalysed by kynureninase: kynU.
- 3-Hydroxyanthranilate <=> Cinnavalininate. 2 3-Hydroxyanthranilate + 4 Oxygen <=> Cinnavalininate + 2 Superoxide + 2 Hydrogen peroxide + 2 H+ (R02670, EC 1.11.1.21). Catalysed by catalase-peroxidase: katG.
- Nicotinate D-ribonucleotide <=> Nicotinate D-ribonucleoside. Nicotinate D-ribonucleotide + H2O <=> Nicotinate D-ribonucleoside + Orthophosphate (R03346, EC 3.1.3.5). Catalysed by 5'-nucleotidase: LXD69_11085; 5'/3'-nucleotidase: surE.
- Nicotinate D-ribonucleoside <=> Nicotinate. Nicotinate D-ribonucleoside + Orthophosphate <=> Nicotinate + alpha-D-Ribose 1-phosphate + H+ (R02295, EC 2.4.2.1). Catalysed by purine-nucleoside phosphorylase: LXD69_01895, LXD69_09350.
- NAD+ <=> NADP+. ATP + NAD+ <=> ADP + NADP+ (R00104, EC 2.7.1.23). Catalysed by NAD+ kinase: LXD69_07905.
- NAD+ <=> Nicotinamide. NAD+ + Histone N6-acetyl-L-lysine + H2O <=> Nicotinamide + Histone-L-lysine + O-Acetyl-ADP-ribose + H+ (R10633, EC 2.3.1.286). Catalysed by NAD-dependent protein deacetylase/lipoamidase: LXD69_04535.
- NAD+ <=> Nicotinamide. NAD+ + Protein N6-acetyl-L-lysine + H2O <=> Nicotinamide + Protein lysine + O-Acetyl-ADP-ribose + H+ (R10634, EC 2.3.1.286). Catalysed by NAD-dependent protein deacetylase/lipoamidase: LXD69_04535.
- dGDP <=> dGTP. dGTP + Pyruvate <=> dGDP + Phosphoenolpyruvate (R01858, EC 2.7.1.40). Catalysed by pyruvate kinase: pyk.
- dGDP <=> dGMP. ATP + dGMP <=> ADP + dGDP (R02090, EC 2.7.4.8). Catalysed by guanylate kinase: gmk.
- dCDP <=> dCMP. ATP + dCMP <=> ADP + dCDP (R01665, EC 2.7.4.25). Catalysed by CMP/dCMP kinase: cmk.
- 4-Methyl-2-oxopentanoate <=> L-Leucine. L-Leucine + H2O + NAD+ <=> 4-Methyl-2-oxopentanoate + Ammonia + NADH + H+ (R01088, EC 1.4.1.9). Catalysed by leucine dehydrogenase: LXD69_01190.
- Links Enzyme N6-(lipoyl)lysine + 4-Methyl-2-oxopentanoate and [Dihydrolipoyllysine-residue (2-methylpropanoyl)transferase] S-(3-methylbutanoyl)dihydrolipoyllysine. 4-Methyl-2-oxopentanoate + Enzyme N6-(lipoyl)lysine <=> [Dihydrolipoyllysine-residue (2-methylpropanoyl)transferase] S-(3-methylbutanoyl)dihydrolipoyllysine + CO2 (R01702, EC 1.2.4.4). Catalysed by 2-oxoisovalerate dehydrogenase E1 component: LXD69_15260.
- L-Alanine <=> Pyruvate. L-Alanine + NAD+ + H2O <=> Pyruvate + Ammonia + NADH + H+ (R00396, EC 1.4.1.1). Catalysed by alanine dehydrogenase: LXD69_14625.
- L-Alanine <=> D-Alanine (R00401, EC 5.1.1.1). Catalysed by alanine racemase: alr (LXD69_16070); Alr-MurF fusion protein: LXD69_03945.
- D-Arginine <=> 5-Guanidino-2-oxopentanoate. D-Arginine + H2O + Oxygen <=> 5-Guanidino-2-oxopentanoate + Ammonia + Hydrogen peroxide (R02923, EC 1.4.3.3). Catalysed by D-amino-acid oxidase: LXD69_00715.
- Indole <=> L-Tryptophan. L-Serine + Indole <=> L-Tryptophan + H2O (R00674, EC 4.2.1.20). Catalysed by tryptophan synthase alpha chain: trpA; tryptophan synthase beta chain: trpB.
- Pyridoxal phosphate <=> Pyridoxamine phosphate. Pyridoxamine phosphate + H2O + Oxygen <=> Pyridoxal phosphate + Ammonia + Hydrogen peroxide (R00277, EC 1.4.3.5). Catalysed by pyridoxamine 5'-phosphate oxidase: pdxH.
- O-Phospho-L-serine <=> L-Cysteine. O-Phospho-L-serine + Hydrogen sulfide <=> L-Cysteine + Orthophosphate (R07274, EC 2.5.1.47). Catalysed by cysteine synthase: cysK.
- Thymidine <=> dTMP. ATP + Thymidine <=> ADP + dTMP (R01567, EC 2.7.1.21). Catalysed by thymidine kinase: LXD69_03950.
- dTTP <=> dTMP. dTTP + H2O <=> dTMP + Diphosphate (R11323, EC 3.6.1.-). Catalysed by nucleoside triphosphate pyrophosphatase: LXD69_14880.
- Thymidine <=> dTMP. dTMP + H2O <=> Thymidine + Orthophosphate (R01569, EC 3.1.3.5). Catalysed by 5'-nucleotidase: LXD69_11085; 5'/3'-nucleotidase: surE.
- Coenzyme F420 <=> Coenzyme F420-3. ATP + Coenzyme F420 + L-Glutamate <=> ADP + Coenzyme F420-3 + Orthophosphate (R09401, EC 6.3.2.32). Catalysed by gamma-F420-2:alpha-L-glutamate ligase: LXD69_15515.
- 7,8-Diaminononanoate <=> 8-Amino-7-(carboxyamino)nonanoate. 7,8-Diaminononanoate + CO2 <=> 8-Amino-7-(carboxyamino)nonanoate (R12933, EC 6.3.3.3). Catalysed by dethiobiotin synthetase: bioD.
- 3-Hydroxypimeloyl-CoA <=> 3-Oxopimeloyl-CoA. 3-Hydroxypimeloyl-CoA + NAD+ <=> 3-Oxopimeloyl-CoA + NADH + H+ (R05305, EC 1.1.1.35). Catalysed by 3-hydroxyacyl-CoA dehydrogenase: LXD69_12910.
- 3-Oxopimeloyl-CoA <=> Glutaryl-CoA. 3-Oxopimeloyl-CoA + CoA <=> Glutaryl-CoA + Acetyl-CoA (R05586, EC 2.3.1.16). Catalysed by acetyl-CoA acyltransferase: LXD69_12905.
- Biotin <=> Biotinyl-5'-AMP. ATP + Biotin <=> Diphosphate + Biotinyl-5'-AMP (R01074, EC 6.3.4.15). Catalysed by BirA family transcriptional regulator, biotin operon repressor / biotin---[acetyl-CoA-carboxylase] ligase: LXD69_17170.
- Biotinyl-5'-AMP <=> Holo-[carboxylase]. Biotinyl-5'-AMP + Apo-[carboxylase] <=> AMP + Holo-[carboxylase] (R05145, EC 6.3.4.15). Catalysed by BirA family transcriptional regulator, biotin operon repressor / biotin---[acetyl-CoA-carboxylase] ligase: LXD69_17170.
- HCO3- <=> CO2. HCO3- + H+ <=> CO2 + H2O (R10092, EC 4.2.1.1). Catalysed by carbonic anhydrase: LXD69_12875, can (LXD69_12880); carbonic anhydrase: LXD69_07870.
- Starch <=> Dextrin. Starch <=> Dextrin + Maltose (R02112, EC 3.2.1.1). Catalysed by alpha-amylase: LXD69_07950, LXD69_11860.
- Maltodextrin <=> Maltose. Maltodextrin + H2O <=> Maltose (R11262, EC 3.2.1.1). Catalysed by alpha-amylase: LXD69_07950, LXD69_11860.
- Maltose <=> D-Glucose. Maltose + Orthophosphate <=> D-Glucose + beta-D-Glucose 1-phosphate (R01555, EC 2.4.1.8). Catalysed by maltose phosphorylase: LXD69_07960.
- Tetrahydrobiopterin <=> 4a-Hydroxytetrahydrobiopterin. L-Phenylalanine + Tetrahydrobiopterin + Oxygen <=> L-Tyrosine + 4a-Hydroxytetrahydrobiopterin (R07211, EC 1.14.16.1). Catalysed by phenylalanine-4-hydroxylase: LXD69_08940.
- 4a-Hydroxytetrahydrobiopterin <=> Dihydrobiopterin. 4a-Hydroxytetrahydrobiopterin <=> Dihydrobiopterin + H2O (R04734, EC 4.2.1.96). Catalysed by 4a-hydroxytetrahydrobiopterin dehydratase: LXD69_17670.
- Tetrahydrobiopterin <=> 7,8-Dihydrobiopterin. Tetrahydrobiopterin + NADP+ <=> 7,8-Dihydrobiopterin + NADPH + H+ (R11765, EC 1.5.1.3). Catalysed by dihydrofolate reductase: LXD69_08040.
- L-2,4-Diaminobutanoate <=> 1,3-Diaminopropane. L-2,4-Diaminobutanoate <=> 1,3-Diaminopropane + CO2 (R07650, EC 4.1.1.86). Catalysed by L-2,4-diaminobutyrate decarboxylase: LXD69_06490.
- Molybdoenzyme molybdenum cofactor <=> Guanylyl molybdenum cofactor. Molybdoenzyme molybdenum cofactor + GTP <=> Guanylyl molybdenum cofactor + Diphosphate (R11581, EC 2.7.7.77). Catalysed by molybdenum cofactor guanylyltransferase: LXD69_15875.
- Propanoate <=> Propanoyl-CoA. ATP + Propanoate + CoA <=> AMP + Diphosphate + Propanoyl-CoA (R00925, EC 6.2.1.1). Catalysed by acetyl-CoA synthetase: acs.
- D-Tagatose 6-phosphate <=> D-Tagatose 1,6-bisphosphate. D-Tagatose 6-phosphate + ATP <=> D-Tagatose 1,6-bisphosphate + ADP (R03236, EC 2.7.1.11). Catalysed by 6-phosphofructokinase 1: pfkA.
- D-Tagatose 6-phosphate <=> D-Tagatose 1,6-bisphosphate. CTP + D-Tagatose 6-phosphate <=> CDP + D-Tagatose 1,6-bisphosphate (R03237, EC 2.7.1.11). Catalysed by 6-phosphofructokinase 1: pfkA.
- D-Tagatose 6-phosphate <=> D-Tagatose 1,6-bisphosphate. UTP + D-Tagatose 6-phosphate <=> UDP + D-Tagatose 1,6-bisphosphate (R03238, EC 2.7.1.11). Catalysed by 6-phosphofructokinase 1: pfkA.
- D-Tagatose 6-phosphate <=> D-Tagatose 1,6-bisphosphate. ITP + D-Tagatose 6-phosphate <=> IDP + D-Tagatose 1,6-bisphosphate (R03239, EC 2.7.1.11). Catalysed by 6-phosphofructokinase 1: pfkA.
- Putrescine <=> N-Acetylputrescine. Acetyl-CoA + Putrescine <=> CoA + N-Acetylputrescine (R01154, EC 2.3.1.57). Catalysed by diamine N-acetyltransferase: LXD69_00035.
- L-Glutamate 5-semialdehyde <=> L-Glutamate. L-Glutamate 5-semialdehyde + NAD+ + H2O <=> L-Glutamate + NADH + H+ (R00245, EC 1.2.1.88). Catalysed by 1-pyrroline-5-carboxylate dehydrogenase: pruA.
- 3'-Phosphoadenylyl sulfate <=> Adenylyl sulfate. 3'-Phosphoadenylyl sulfate + H2O <=> Adenylyl sulfate + Orthophosphate (R00508, EC 3.1.3.7). Catalysed by bifunctional oligoribonuclease and PAP phosphatase NrnA: LXD69_17535.
- sn-Glycerol 3-phosphate <=> Glycerone phosphate. sn-Glycerol 3-phosphate + NAD+ <=> Glycerone phosphate + NADH + H+ (R00842, EC 1.1.1.94). Catalysed by glycerol-3-phosphate dehydrogenase (NAD(P)+): LXD69_04595.
- sn-Glycerol 3-phosphate <=> Glycerone phosphate. sn-Glycerol 3-phosphate + NADP+ <=> Glycerone phosphate + NADPH + H+ (R00844, EC 1.1.1.94). Catalysed by glycerol-3-phosphate dehydrogenase (NAD(P)+): LXD69_04595.
- 1,2-Diacyl-sn-glycerol <=> Phosphatidate. ATP + 1,2-Diacyl-sn-glycerol <=> ADP + Phosphatidate (R02240, EC 2.7.1.107). Catalysed by diacylglycerol kinase (ATP): LXD69_16515.
- N-Acetyl-D-glucosamine 6-phosphate <=> N-Acetylmuramic acid 6-phosphate. (R)-Lactate + N-Acetyl-D-glucosamine 6-phosphate <=> N-Acetylmuramic acid 6-phosphate + H2O (R08555, EC 4.2.1.126). Catalysed by N-acetylmuramic acid 6-phosphate etherase: murQ (LXD69_17295).
- cis-4-Hydroxy-D-proline <=> 1-Pyrroline-4-hydroxy-2-carboxylate. cis-4-Hydroxy-D-proline + Oxygen <=> 1-Pyrroline-4-hydroxy-2-carboxylate + Hydrogen peroxide (R04221, EC 1.4.3.3). Catalysed by D-amino-acid oxidase: LXD69_00715.
- Globotriaosylceramide <=> Globoside. H2O + Globoside <=> N-Acetyl-D-galactosamine + Globotriaosylceramide (R05963, EC 3.2.1.52). Catalysed by hexosaminidase: LXD69_10515.
- GM3 <=> GM2. GM2 + H2O <=> GM3 + N-Acetyl-D-galactosamine (R06004, EC 3.2.1.52). Catalysed by hexosaminidase: LXD69_10515.
- 4-Deoxy-L-threo-hex-4-enopyranuronate <=> 5-Dehydro-4-deoxy-D-glucuronate (R13196, EC 4.2.99.25). Catalysed by unsaturated pyranuronate lyase: LXD69_02970.
- D-Glucose 6-phosphate <=> D-Fructose 6-phosphate (R00771, EC 5.3.1.9). Catalysed by glucose-6-phosphate isomerase: pgi.
- D-Ornithine <=> 5-Amino-2-oxopentanoic acid. D-Ornithine + H2O + Oxygen <=> 5-Amino-2-oxopentanoic acid + Ammonia + Hydrogen peroxide (R02457, EC 1.4.3.3). Catalysed by D-amino-acid oxidase: LXD69_00715.
- Lactosylceramide sulfate <=> Gangliotriaosylceramide-II3 sulfate. Gangliotriaosylceramide-II3 sulfate + H2O <=> Lactosylceramide sulfate + N-Acetyl-D-galactosamine (R12963, EC 3.2.1.52). Catalysed by hexosaminidase: LXD69_10515.
- Cys-Gly <=> Glycine + L-Cysteine. Cys-Gly + H2O <=> L-Cysteine + Glycine (R00899, EC 3.4.11.2, 3.4.13.-). Catalysed by aminopeptidase N: LXD69_14245; dipeptidase D: LXD69_11240.
- R-S-Cysteinylglycine <=> S-Substituted L-cysteine. R-S-Cysteinylglycine + H2O <=> S-Substituted L-cysteine + Glycine (R04951, EC 3.4.11.2, 3.4.13.-). Catalysed by aminopeptidase N: LXD69_14245; dipeptidase D: LXD69_11240.
- Glutathione disulfide <=> Glutathione. Hydrogen peroxide + 2 Glutathione <=> Glutathione disulfide + 2 H2O (R00274, EC 1.11.1.9). Catalysed by glutathione peroxidase: LXD69_01445.
- Nitroalkane <=> Nitrite. Ethylnitronate + Oxygen + Reduced FMN <=> Acetaldehyde + Nitrite + FMN + H2O (R00025, EC 1.13.12.16). Catalysed by nitronate monooxygenase: LXD69_13965.
- L-Asparagine <=> L-Aspartate. L-Asparagine + H2O <=> L-Aspartate + Ammonia (R00485, EC 3.5.1.1). Catalysed by L-asparaginase: LXD69_06690; L-asparaginase / beta-aspartyl-peptidase: LXD69_10625.
- Nitrile <=> Ammonia. Nitrile + 2 H2O <=> Carboxylate + Ammonia (R00540, EC 3.5.5.1). Catalysed by nitrilase: LXD69_00055, LXD69_15390.
- L-Asparagine <=> L-Aspartate. ATP + L-Aspartate + L-Glutamine + H2O <=> AMP + Diphosphate + L-Asparagine + L-Glutamate (R00578, EC 6.3.5.4). Catalysed by asparagine synthase (glutamine-hydrolysing): asnB (LXD69_12045).
- ITP <=> IMP. ITP + H2O <=> IMP + Diphosphate (R00720, EC 3.6.1.66). Catalysed by XTP/dITP diphosphohydrolase: LXD69_17150.
- ITP <=> IDP. ATP + IDP <=> ADP + ITP (R00722, EC 2.7.4.6). Catalysed by nucleoside-diphosphate kinase: LXD69_10510.
- Dolichyl phosphate D-mannose <=> GDP-mannose + Dolichyl phosphate. GDP-mannose + Dolichyl phosphate <=> GDP + Dolichyl phosphate D-mannose (R01009, EC 2.4.1.83). Catalysed by dolichol-phosphate mannosyltransferase: LXD69_06875.
- Histamine <=> L-Histidine. L-Histidine <=> Histamine + CO2 (R01167, EC 4.1.1.22). Catalysed by histidine decarboxylase: LXD69_09855.
- O-Acetyl-L-homoserine <=> L-Homocysteine. O-Acetyl-L-homoserine + Hydrogen sulfide <=> L-Homocysteine + Acetate (R01287, EC 2.5.1.49). Catalysed by O-acetylhomoserine (thiol)-lyase: LXD69_03610.
- 2-Oxosuccinamate <=> Oxaloacetate. 2-Oxosuccinamate + H2O <=> Oxaloacetate + Ammonia (R00348, EC 3.5.1.3). Catalysed by omega-amidase: LXD69_04245.
- Acyl-[acyl-carrier protein] <=> trans-2,3-Dehydroacyl-[acyl-carrier protein]. Acyl-[acyl-carrier protein] + NADP+ <=> trans-2,3-Dehydroacyl-[acyl-carrier protein] + NADPH + H+ (R01404, EC 1.3.1.10). Catalysed by enoyl-[acyl-carrier protein] reductase I: LXD69_11135.
- Cob(I)alamin <=> Cobamide coenzyme. ATP + Cob(I)alamin <=> Triphosphate + Cobamide coenzyme (R01492, EC 2.5.1.17). Catalysed by cob(I)alamin adenosyltransferase: LXD69_17805.
- Deoxycytidine <=> dCMP. dCMP + H2O <=> Deoxycytidine + Orthophosphate (R01664, EC 3.1.3.5). Catalysed by 5'-nucleotidase: LXD69_11085; 5'/3'-nucleotidase: surE.
- Deoxycytidine <=> dCMP. ATP + Deoxycytidine <=> ADP + dCMP (R01666, EC 2.7.1.74). Catalysed by deoxyadenosine/deoxycytidine kinase: LXD69_03695.
- Pyridoxal <=> Pyridoxamine. Pyridoxamine + H2O + Oxygen <=> Pyridoxal + Ammonia + Hydrogen peroxide (R01710, EC 1.4.3.5). Catalysed by pyridoxamine 5'-phosphate oxidase: pdxH.
- Pyridoxal <=> Pyridoxine. Pyridoxine + Oxygen <=> Pyridoxal + Hydrogen peroxide (R01711, EC 1.4.3.5). Catalysed by pyridoxamine 5'-phosphate oxidase: pdxH.
- O-Acetyl-L-homoserine <=> L-Homocysteine. O-Acetyl-L-homoserine + Thiosulfate + Thioredoxin + H+ <=> L-Homocysteine + Sulfite + Thioredoxin disulfide + Acetate (R02026). Catalysed by O-acetylhomoserine (thiol)-lyase: LXD69_03610.
- Nicotinamide-beta-riboside <=> Nicotinamide. Nicotinamide-beta-riboside + Orthophosphate <=> Nicotinamide + alpha-D-Ribose 1-phosphate (R02294, EC 2.4.2.1). Catalysed by purine-nucleoside phosphorylase: LXD69_01895, LXD69_09350.
- Nicotinamide-beta-riboside <=> Nicotinamide D-ribonucleotide. Nicotinamide D-ribonucleotide + H2O <=> Nicotinamide-beta-riboside + Orthophosphate (R02323, EC 3.1.3.5). Catalysed by 5'-nucleotidase: LXD69_11085; 5'/3'-nucleotidase: surE.
- Nicotinamide D-ribonucleotide <=> NAD+. ATP + Nicotinamide D-ribonucleotide <=> Diphosphate + NAD+ (R00137, EC 2.7.7.18). Catalysed by nicotinate-nucleotide adenylyltransferase: LXD69_04475.
- Nicotinamide D-ribonucleotide <=> Nicotinamide. Nicotinamide D-ribonucleotide + Diphosphate <=> Nicotinamide + 5-Phospho-alpha-D-ribose 1-diphosphate (R01271, EC 2.4.2.12). Catalysed by nicotinamide phosphoribosyltransferase: LXD69_04480.
- Deoxycytidine <=> Deoxyuridine. Deoxycytidine + H2O <=> Deoxyuridine + Ammonia (R02485, EC 3.5.4.5). Catalysed by cytidine deaminase: LXD69_01720.
- Deoxyuridine <=> dUMP. ATP + Deoxyuridine <=> ADP + dUMP (R02099, EC 2.7.1.21). Catalysed by thymidine kinase: LXD69_03950.
- Deoxyuridine <=> dUMP. dUMP + H2O <=> Deoxyuridine + Orthophosphate (R02102, EC 3.1.3.5). Catalysed by 5'-nucleotidase: LXD69_11085; 5'/3'-nucleotidase: surE.
- Deoxyuridine <=> Uracil. Deoxyuridine + Orthophosphate <=> Uracil + 2-Deoxy-D-ribose 1-phosphate (R02484, EC 2.4.2.3, 2.4.2.1). Catalysed by uridine phosphorylase: LXD69_15275; purine-nucleoside phosphorylase: LXD69_01895, LXD69_09350.
- beta-D-Fructose 6-phosphate <=> alpha-D-Glucose 6-phosphate. alpha-D-Glucose 6-phosphate <=> beta-D-Fructose 6-phosphate (R02740, EC 5.3.1.9). Catalysed by glucose-6-phosphate isomerase: pgi.
- 2-Deoxy-D-ribose 5-phosphate <=> D-Glyceraldehyde 3-phosphate. 2-Deoxy-D-ribose 5-phosphate <=> D-Glyceraldehyde 3-phosphate + Acetaldehyde (R01066, EC 4.1.2.4). Catalysed by deoxyribose-phosphate aldolase: deoC (LXD69_07770).
- 3-Oxoacyl-[acyl-carrier protein] <=> (3R)-3-Hydroxyacyl-[acyl-carrier protein]. (3R)-3-Hydroxyacyl-[acyl-carrier protein] + NADP+ <=> 3-Oxoacyl-[acyl-carrier protein] + NADPH + H+ (R02767, EC 1.1.1.100). Catalysed by 3-oxoacyl-[acyl-carrier protein] reductase: fabG.
- (3R)-3-Hydroxyacyl-[acyl-carrier protein] <=> trans-2,3-Dehydroacyl-[acyl-carrier protein]. (3R)-3-Hydroxyacyl-[acyl-carrier protein] <=> trans-2,3-Dehydroacyl-[acyl-carrier protein] + H2O (R10208, EC 4.2.1.59). Catalysed by UDP-3-O-[3-hydroxymyristoyl] N-acetylglucosamine deacetylase / 3-hydroxyacyl-[acyl-carrier-protein] dehydratase: LXD69_14600.
- UDP-N-acetylmuramoyl-L-alanine <=> UDP-N-acetylmuramoyl-L-alanyl-D-glutamate. ATP + UDP-N-acetylmuramoyl-L-alanine + D-Glutamate <=> ADP + Orthophosphate + UDP-N-acetylmuramoyl-L-alanyl-D-glutamate (R02783, EC 6.3.2.9). Catalysed by UDP-N-acetylmuramoylalanine--D-glutamate ligase: murD (LXD69_02195).
- UDP-N-acetylmuramoyl-L-alanyl-gamma-D-glutamyl-L-lysine <=> UDPMurNAc(oyl-L-Ala-D-gamma-Glu-L-Lys-D-Ala-D-Ala). ATP + UDP-N-acetylmuramoyl-L-alanyl-gamma-D-glutamyl-L-lysine + D-Alanyl-D-alanine <=> ADP + Orthophosphate + UDPMurNAc(oyl-L-Ala-D-gamma-Glu-L-Lys-D-Ala-D-Ala) (R04573, EC 6.3.2.10). Catalysed by Alr-MurF fusion protein: LXD69_03945; UDP-N-acetylmuramoyl-tripeptide--D-alanyl-D-alanine ligase: LXD69_01740.
- UDPMurNAc(oyl-L-Ala-D-gamma-Glu-L-Lys-D-Ala-D-Ala) <=> MurAc(oyl-L-Ala-D-gamma-Glu-L-Lys-D-Ala-D-Ala)-diphospho-undecaprenol. UDPMurNAc(oyl-L-Ala-D-gamma-Glu-L-Lys-D-Ala-D-Ala) + di-trans,poly-cis-Undecaprenyl phosphate <=> UMP + MurAc(oyl-L-Ala-D-gamma-Glu-L-Lys-D-Ala-D-Ala)-diphospho-undecaprenol (R05629, EC 2.7.8.13). Catalysed by phospho-N-acetylmuramoyl-pentapeptide-transferase: mraY.
- MurAc(oyl-L-Ala-D-gamma-Glu-L-Lys-D-Ala-D-Ala)-diphospho-undecaprenol <=> Undecaprenyl-diphospho-N-acetylmuramoyl-(N-acetylglucosamine)-L-alanyl-gamma-D-glutamyl-L-lysyl-D-alanyl-D-alanine. MurAc(oyl-L-Ala-D-gamma-Glu-L-Lys-D-Ala-D-Ala)-diphospho-undecaprenol + UDP-N-acetyl-alpha-D-glucosamine <=> Undecaprenyl-diphospho-N-acetylmuramoyl-(N-acetylglucosamine)-L-alanyl-gamma-D-glutamyl-L-lysyl-D-alanyl-D-alanine + UDP (R05662, EC 2.4.1.227). Catalysed by UDP-N-acetylglucosamine--N-acetylmuramyl-(pentapeptide) pyrophosphoryl-undecaprenol N-acetylglucosamine transferase: murG.
- XTP <=> Xanthosine 5'-phosphate. XTP + H2O <=> Xanthosine 5'-phosphate + Diphosphate (R02720, EC 3.6.1.66). Catalysed by XTP/dITP diphosphohydrolase: LXD69_17150.
- Pantetheine <=> Pantetheine 4'-phosphate. ATP + Pantetheine <=> ADP + Pantetheine 4'-phosphate (R02971, EC 2.7.1.33). Catalysed by type III pantothenate kinase: LXD69_07390.
- UDP-N-acetylmuramoyl-L-alanine <=> UDP-N-acetylmuramate. ATP + UDP-N-acetylmuramate + L-Alanine <=> ADP + Orthophosphate + UDP-N-acetylmuramoyl-L-alanine (R03193, EC 6.3.2.8). Catalysed by UDP-N-acetylmuramate--alanine ligase: murC (LXD69_02180).
- 3-Carboxy-cis,cis-muconate <=> 3,4-Dihydroxybenzoate. 3,4-Dihydroxybenzoate + Oxygen <=> 3-Carboxy-cis,cis-muconate (R01631, EC 1.13.11.3). Catalysed by protocatechuate 3,4-dioxygenase, beta subunit: LXD69_11520, LXD69_13055.
- 3'-AMP <=> Adenosine. 3'-AMP + H2O <=> Adenosine + Orthophosphate (R01562, EC 3.1.3.6). Catalysed by 5'/3'-nucleotidase: surE.
- 3'-UMP <=> Uridine. 3'-UMP + H2O <=> Uridine + Orthophosphate (R01877, EC 3.1.3.6). Catalysed by 5'/3'-nucleotidase: surE.
- Carbamate <=> Carbamoyl phosphate. ATP + Carbamate <=> ADP + Carbamoyl phosphate (R01395, EC 6.3.5.5). Catalysed by carbamoyl-phosphate synthase large subunit: carB; carbamoyl-phosphate synthase small subunit: carA.
- D-Allose 6-phosphate <=> D-Allulose 6-phosphate (R09030, EC 5.3.1.6). Catalysed by ribose 5-phosphate isomerase B: rpiB.
- L-Selenocysteine <=> L-Alanine + Hydrogen selenide. L-Selenocysteine + Reduced acceptor <=> Hydrogen selenide + L-Alanine + Acceptor (R03599, EC 4.4.1.16). Catalysed by cysteine desulfurase / selenocysteine lyase: LXD69_04950.
- Glutaminyl-tRNA <=> L-Glutamine. ATP + L-Glutamine + tRNA(Gln) <=> AMP + Diphosphate + Glutaminyl-tRNA (R03652, EC 6.1.1.18). Catalysed by glutaminyl-tRNA synthetase: LXD69_05220.
- Phylloquinone <=> Phylloquinol. Phylloquinone + NADH + H+ <=> Phylloquinol + NAD+ (R03816, EC 1.6.5.2). Catalysed by NAD(P)H dehydrogenase (quinone): LXD69_06770.
- 3'-CMP <=> Cytidine. 3'-CMP + H2O <=> Cytidine + Orthophosphate (R02370, EC 3.1.3.6). Catalysed by 5'/3'-nucleotidase: surE.
- Globoside <=> alpha-D-Galactosyl-(1->4)-beta-D-galactosyl-(1->4)-beta-D-glucosyl-(1<->1)-ceramide. alpha-D-Galactosyl-(1->4)-beta-D-galactosyl-(1->4)-beta-D-glucosyl-(1<->1)-ceramide + N-Acetyl-D-galactosamine <=> Globoside + H2O (R04184, EC 3.2.1.52). Catalysed by hexosaminidase: LXD69_10515.
- N-Acetyl-D-galactosaminyl-(N-acetylneuraminyl)-D-galactosyl-D-glucosylceramide <=> GM3. N-Acetyl-D-galactosaminyl-(N-acetylneuraminyl)-D-galactosyl-D-glucosylceramide + H2O <=> GM3 + N-Acetyl-D-galactosamine (R04586, EC 3.2.1.52). Catalysed by hexosaminidase: LXD69_10515.
- L-Selenocystathionine <=> Selenohomocysteine. L-Selenocystathionine + H2O <=> Selenohomocysteine + Ammonia + Pyruvate (R04941, EC 4.4.1.13). Catalysed by cysteine-S-conjugate beta-lyase: LXD69_04415.
- Selenohomocysteine <=> L-Selenomethionine. Selenohomocysteine + 5-Methyltetrahydropteroyltri-L-glutamate <=> L-Selenomethionine + Tetrahydropteroyltri-L-glutamate (R09365, EC 2.1.1.13, 2.1.1.14). Catalysed by 5-methyltetrahydrofolate--homocysteine methyltransferase: metH; 5-methyltetrahydropteroyltriglutamate--homocysteine methyltransferase: metE.
- L-Selenomethionine <=> Methaneselenol. L-Selenomethionine + H2O <=> Methaneselenol + Ammonia + 2-Oxobutanoate (R04770, EC 4.4.1.11). Catalysed by methionine-gamma-lyase: LXD69_01305.
- L-Selenomethionine <=> Selenomethionyl-tRNA(Met). ATP + L-Selenomethionine + tRNA(Met) <=> AMP + Diphosphate + Selenomethionyl-tRNA(Met) (R04773, EC 6.1.1.10). Catalysed by methionyl-tRNA synthetase: metG (LXD69_05715).
- GA2 <=> Lactosylceramide. GA2 + H2O <=> Lactosylceramide + N-Acetyl-D-galactosamine (R03492, EC 3.2.1.52). Catalysed by hexosaminidase: LXD69_10515.
- Guanosine 3'-phosphate <=> Guanosine. Guanosine 3'-phosphate + H2O <=> Guanosine + Orthophosphate (R02148, EC 3.1.3.6). Catalysed by 5'/3'-nucleotidase: surE.
- L-Allothreonine <=> Glycine. L-Allothreonine <=> Glycine + Acetaldehyde (R06171, EC 4.1.2.48). Catalysed by threonine aldolase: LXD69_16825.
- (S)-2-Aminobutanoate <=> 2-Oxobutanoate. (S)-2-Aminobutanoate + 2-Oxoglutarate <=> 2-Oxobutanoate + L-Glutamate (R10991, EC 2.6.1.42). Catalysed by branched-chain amino acid aminotransferase: LXD69_09000, LXD69_09695, LXD69_12830.
- H. pylori KDO2-lipid IVA <=> Stearoyl-KDO2-lipid IVA. Octadecanoyl-[acyl-carrier protein] + H. pylori KDO2-lipid IVA <=> Stearoyl-KDO2-lipid IVA + Acyl-carrier protein (R12193, EC 2.3.1.-). Catalysed by Kdo2-lipid IVA lauroyltransferase/acyltransferase: LXD69_17145.
- Acyl-[acyl-carrier protein] + Malonyl-[acyl-carrier protein] <=> 3-Oxoacyl-[acyl-carrier protein] + CO2 + Acyl-carrier protein (R02768, EC 2.3.1.179). Catalysed by 3-oxoacyl-[acyl-carrier-protein] synthase II: fabF.

## Other genes on the map
- LXD69_14985: c-type cytochrome [K00406]
- LXD69_14990: CcoQ/FixQ family Cbb3-type cytochrome c oxidase assembly chaperone [K00407]
- atpB (LXD69_05760): F0F1 ATP synthase subunit A [K02108]
- LXD69_05770: F0F1 ATP synthase subunit B [K02109]
- LXD69_05765: ATP synthase F0 subunit C [K02110]
- atpA (LXD69_05780): F0F1 ATP synthase subunit alpha [K02111; EC 7.1.2.2, 7.2.2.1]
- atpD (LXD69_06380): F0F1 ATP synthase subunit beta [K02112; EC 7.1.2.2, 7.2.2.1]
- atpH (LXD69_05775): ATP synthase F1 subunit delta [K02113]
- LXD69_06375: F0F1 ATP synthase subunit epsilon [K02114]
- atpG (LXD69_05785): ATP synthase F1 subunit gamma [K02115]
- LXD69_07680: cbb3-type cytochrome c oxidase subunit I [K02274; EC 7.1.1.9]
- LXD69_07675: cytochrome c oxidase subunit II [K02275; EC 7.1.1.9]
- LXD69_07785: cytochrome c oxidase subunit 3 [K02276; EC 7.1.1.9]
- LXD69_07790: cytochrome c oxidase subunit 3 [K02276; EC 7.1.1.9]
- LXD69_02210: transpeptidase family protein [K03587; EC 3.4.16.4]
- mtgA (LXD69_04045): monofunctional biosynthetic peptidoglycan transglycosylase [K03814; EC 2.4.99.28]
- LXD69_11210: NAD(P)/FAD-dependent oxidoreductase [K03885; EC 1.6.5.9]
- LXD69_06450: transglycosylase domain-containing protein [K05366; EC 2.4.99.28, 3.4.16.4]
- pbpC (LXD69_03245): penicillin-binding protein 1C [K05367; EC 2.4.99.28]
- mrdA (LXD69_03040): penicillin-binding protein 2 [K05515; EC 3.4.16.4]
- LXD69_12350: DoxX family membrane protein [K05908; EC 1.8.5.2]
- LXD69_06565: c-type cytochrome [K08738]
- ccoN (LXD69_14995): cytochrome-c oxidase, cbb3-type subunit I [K15862; EC 7.1.1.9]

This pathway is Metabolic pathways - Flavobacterium sediminilitoris.
KEGG pathway fsd01100

## Modules complete in this genome
- Lysine biosynthesis, DAP aminotransferase pathway, aspartate => lysine (M00527)
- Valine/isoleucine biosynthesis, pyruvate => valine / 2-oxobutanoate => isoleucine (M00019)
- Cysteine biosynthesis, serine => cysteine (M00021)
- Tryptophan biosynthesis, chorismate => tryptophan (M00023)
- C10-C20 isoprenoid biosynthesis, bacteria (M00364)
- Histidine biosynthesis, PRPP => histidine (M00026)
- Methionine degradation (M00035)
- De novo purine biosynthesis, PRPP + glutamine => IMP (M00048)
- Adenine ribonucleotide biosynthesis, IMP => ADP,ATP (M00049)
- Guanine ribonucleotide biosynthesis, IMP => GDP,GTP (M00050)
- Pyrimidine ribonucleotide biosynthesis, UMP => UDP/UTP,CDP/CTP (M00052)
- Cytochrome c oxidase, cbb3-type (M00156)
- Deoxyribonucleotide biosynthesis, ADP/GDP/CDP/UDP => dATP/dGTP/dCTP/dUTP (M00053)
- beta-Oxidation, acyl-CoA synthesis (M00086)
- CMP-KDO biosynthesis, ribulose-5P => CMP-KDO (M00063)
- Histidine degradation, histidine => N-formiminoglutamate => glutamate (M00045)
- Citrate cycle, first carbon oxidation, oxaloacetate => 2-oxoglutarate (M00010)
- Citrate cycle, second carbon oxidation, 2-oxoglutarate => oxaloacetate (M00011)
- Glyoxylate cycle (M00012)
- Glycolysis, core module involving three-carbon compounds (M00002)
- Gluconeogenesis, oxaloacetate => fructose-6P (M00003)
- PRPP biosynthesis, ribose-5P => PRPP (M00005)
- NAD biosynthesis, aspartate => quinolinate => NAD (M00115)
- Pantothenate biosynthesis, valine/L-aspartate => pantothenate (M00119)
- Pentose phosphate pathway, non-oxidative phase, fructose-6P => ribose-5P (M00007)
- Citrate cycle (TCA cycle, Krebs cycle) (M00009)
- Threonine biosynthesis, aspartate => homoserine => threonine (M00018)
- Coenzyme A biosynthesis, pantothenate => CoA (M00120)
- Heme biosynthesis, plants and bacteria, glutamate => heme (M00121)
- Biotin biosynthesis, pimeloyl-ACP/CoA => biotin (M00123)
- Lycopene biosynthesis, geranylgeranyl-PP => lycopene (M00097)
- Cytochrome c oxidase, prokaryotes (M00155)
- Glycine cleavage system (M00621)
- Isoleucine biosynthesis, threonine => 2-oxobutanoate => isoleucine (M00570)
- F-type ATPase, prokaryotes and chloroplasts (M00157)
- Leucine biosynthesis, 2-oxoisovalerate => 2-oxoisocaproate (M00432)
- Fatty acid biosynthesis, initiation (M00082)
- Fatty acid biosynthesis, elongation (M00083)
- CAM (Crassulacean acid metabolism), dark (M00168)
- Pyruvate oxidation, pyruvate => acetyl-CoA (M00307)
- Phosphatidylethanolamine (PE) biosynthesis, PA => PS => PE (M00093)
- Siroheme biosynthesis, glutamyl-tRNA => siroheme (M00846)
- dTDP-L-Rha biosynthesis, Glc-1P => dTDP-L-Rha (M00793)
- Lipoic acid biosynthesis, plants and bacteria, octanoyl-ACP => dihydrolipoyl-E2/H (M00881)
- Proline degradation, proline => glutamate (M00970)
- Proline metabolism (M00972)
- UDP-GalNAcA biosynthesis, UDP-GlcNAc => UDP-GalNAcA (M01036)
- Zeaxanthin biosynthesis, lycopene => beta-carotene => zeaxanthin (M01045)
- GDP-Man biosynthesis, Fru-6P => GDP-Man (M01000)

## Related pathways
- Glycolysis / Gluconeogenesis; Citrate cycle (TCA cycle); Pentose phosphate pathway; Pentose and glucuronate interconversions; Fructose and mannose metabolism; Galactose metabolism; Fatty acid biosynthesis; Fatty acid degradation; Ubiquinone and other terpenoid-quinone biosynthesis; Oxidative phosphorylation; Arginine biosynthesis; Purine metabolism; Pyrimidine metabolism; Alanine, aspartate and glutamate metabolism; Glycine, serine and threonine metabolism; Monobactam biosynthesis; Cysteine and methionine metabolism; Valine, leucine and isoleucine degradation; Valine, leucine and isoleucine biosynthesis; Lysine biosynthesis; Lysine degradation; Penicillin and cephalosporin biosynthesis; Arginine and proline metabolism; Histidine metabolism; Tyrosine metabolism; Phenylalanine metabolism; Benzoate degradation; Tryptophan metabolism; Phenylalanine, tyrosine and tryptophan biosynthesis; Novobiocin biosynthesis; beta-Alanine metabolism; Selenocompound metabolism; Cyanoamino acid metabolism; D-Amino acid metabolism; Glutathione metabolism; Starch and sucrose metabolism; Other glycan degradation; Amino sugar and nucleotide sugar metabolism; Streptomycin biosynthesis; Polyketide sugar unit biosynthesis; Acarbose and validamycin biosynthesis; Lipopolysaccharide biosynthesis; O-Antigen nucleotide sugar biosynthesis; Exopolysaccharide biosynthesis; Peptidoglycan biosynthesis; Teichoic acid biosynthesis; Glycerolipid metabolism; Glycerophospholipid metabolism; alpha-Linolenic acid metabolism; Sphingolipid metabolism; Pyruvate metabolism; Aminobenzoate degradation; Glyoxylate and dicarboxylate metabolism; Nitrotoluene degradation; Propanoate metabolism; Styrene degradation; Butanoate metabolism; C5-Branched dibasic acid metabolism; One carbon pool by folate; Methane metabolism; Carbon fixation by Calvin cycle; Other carbon fixation pathways; Thiamine metabolism; Riboflavin metabolism; Vitamin B6 metabolism; Nicotinate and nicotinamide metabolism; Pantothenate and CoA biosynthesis; Biotin metabolism; Lipoic acid metabolism; Folate biosynthesis; Porphyrin metabolism; Terpenoid backbone biosynthesis; Carotenoid biosynthesis; Pinene, camphor and geraniol degradation; Sesquiterpenoid and triterpenoid biosynthesis; Nitrogen metabolism; Sulfur metabolism; Biosynthesis of various other secondary metabolites; Biosynthesis of unsaturated fatty acids
